Organism: Rattus norvegicus
Category: Metabolite Pathway / Metabolic
Propagated by homology from SMP0016798

Description:
A triglyceride (TG, triacylglycerol, TAG, or triacylglyceride) is an ester derived from glycerol and three fatty acids. Triglycerides are the main constituents of body fat in humans and other animals, as well as vegetable fat. They are also present in the blood to enable the bidirectional transference of adipose fat and blood glucose from the liver, and are a major component of human skin oils. (Wikipedia) De novo biosynthesis of triglycerides is also known as the phosphatidic acid pathway, and it is mainly associated with the liver and adipose tissue. All membrane-localized enzymes are coloured dark green in the image. First, dihydroxyacetone phosphate (or glycerone phosphate) from glycolysis is used by the cytosolic enzyme glycerol-3-phosphate dehydrogenase [NAD(+)] to synthesize sn-glycerol 3-phosphate. Second, the mitochondrial outer membrane enzyme glycerol-3-phosphate acyltransferase esterifies an acyl-group to the sn-1 position of sn-glycerol 3-phosphate to form 1-acyl-sn-glycerol 3-phosphate (lysophosphatidic acid or LPA). The next three steps are localized to the endoplasmic reticulum membrane. The enzyme 1-acyl-sn-glycerol-3-phosphate acyltransferase converts LPA into phosphatidic acid (1,2-diacyl-sn-glycerol 3-phosphate) by esterifying an acyl-group to the sn-2 position of the glycerol backbone. Next, magnesium-dependent phosphatidate phosphatase catalyzes the conversion of phosphatidic acid into diacylglycerol. Last, the enzyme diacylglycerol O-acyltransferase synthesizes triacylglycerol from diacylglycerol and a fatty acyl-CoA.

Reactions among these elements:
1. Dihydroxyacetone phosphate + NADH => Glycerol 3-phosphate + NAD; catalyst: Glycerol-3-phosphate dehydrogenase [NAD(+)], cytoplasmic
2. Tetradecanoyl-CoA  + Glycerol 3-phosphate => Coenzyme A + LysoPA(14:0/0:0); catalyst: Glycerol-3-phosphate acyltransferase (Gpat2), glycerol-3-phosphate acyltransferase
3. LysoPA(14:0/0:0) + Stearidonoyl-CoA => Coenzyme A + PA(14:0/18:4(6Z,9Z,12Z,15Z)); catalyst: 1-Acyl-sn-glycerol-3-phosphate acyltransferase
4. PA(14:0/18:4(6Z,9Z,12Z,15Z)) + Water => DG(14:0/18:4(6Z,9Z,12Z,15Z)/0:0) + Phosphate; catalyst: Phosphatidate phosphatase
5. DG(14:0/18:4(6Z,9Z,12Z,15Z)/0:0) + Oleoyl-CoA => TG(14:0/18:4(6Z,9Z,12Z,15Z)/18:1(9Z)) + Coenzyme A; catalyst: Diacylglycerol O-acyltransferase

Proteins:
Glycerol-3-phosphate dehydrogenase [NAD(+)], cytoplasmic (Gpd1, Q5I0F4)

Metabolites:
Coenzyme A; DG(14:0/18:4(6Z,9Z,12Z,15Z)/0:0); Dihydroxyacetone phosphate; Glycerol 3-phosphate; Hydrogen Ion; LysoPA(14:0/0:0); NAD; NADH; Oleoyl-CoA; PA(14:0/18:4(6Z,9Z,12Z,15Z)); Phosphate; Stearidonoyl-CoA; Tetradecanoyl-CoA ; TG(14:0/18:4(6Z,9Z,12Z,15Z)/18:1(9Z)); Water

References:
PMID 15057822, PMID 22673903

Pathway: De Novo Triacylglycerol Biosynthesis TG(14:0/18:4(6Z,9Z,12Z,15Z)/18:1(9Z)) (SMP0167626)